Pathway: Ubiquinone and other terpenoid-quinone biosynthesis - Neisseria meningitidis alpha14 (cnl strain)
KEGG pathway nmi00130
Organism: Neisseria meningitidis alpha14 (cnl strain) (Prokaryotes > Bacteria > Betaproteobacteria > Neisseria)
Projected from a reference pathway through KEGG orthologs, so not all of it need apply to this organism.
Class: Metabolism > Metabolism of cofactors and vitamins

Ubiquinone (UQ), also called coenzyme Q, and plastoquinone (PQ) are electron carriers in oxidative phosphorylation and photosynthesis, respectively. The quinoid nucleus of ubiquinone is derived from the shikimate pathway; 4-hydroxybenzoate is directly formed from chorismate in bacteria, while it can be formed from either chorismate or tyrosine in yeast. The following biosynthesis of terpenoid moiety involves reactions of prenylation, decarboxylation, and three hydroxylations alternating with three methylations. The order of these reactions are somewhat different between bacteria and yeast. Phylloquinone (vitamin K1), menaquinone (vitamin K2), and tocopherol (vitamin E) are fat-soluble vitamins. Phylloquinone is a compound present in all photosynthetic plants serving as a cofactor for photosystem I-mediated electron transport. Menaquinone is an obligatory component of the electron-transfer pathway in bacteria.

Ubiquinone biosynthesis, prokaryotes, chorismate (+ polyprenyl-PP) => ubiquinol (module M00117, partly present):
1) Chorismate <=> 4-Hydroxybenzoate. 4-Hydroxybenzoate + Pyruvate <=> Chorismate (R01302, EC 4.1.3.40). Catalysed by chorismate lyase: NMO_0624.
2) 4-Hydroxybenzoate + all-trans-Polyprenyl diphosphate => 4-Hydroxy-3-polyprenylbenzoate. all-trans-Polyprenyl diphosphate + 4-Hydroxybenzoate <=> 4-Hydroxy-3-polyprenylbenzoate + Diphosphate (R05000, EC 2.5.1.39). Catalysed by 4-hydroxybenzoate polyprenyltransferase: ubiA (NMO_0625).
3) 4-Hydroxy-3-polyprenylbenzoate => 2-Polyprenylphenol. 2-Polyprenylphenol + CO2 <=> 4-Hydroxy-3-polyprenylbenzoate (R04985, EC 4.1.1.98). Catalysed by 4-hydroxy-3-polyprenylbenzoate decarboxylase: NMO_1512; flavin prenyltransferase: ubiX (NMO_0226).
4) 2-Polyprenylphenol => 2-Polyprenyl-6-hydroxyphenol. Reaction R08768. No gene is listed for this step.
5) 2-Polyprenyl-6-hydroxyphenol => 2-Polyprenyl-6-methoxyphenol. 2-Polyprenyl-6-hydroxyphenol + S-Adenosyl-L-methionine <=> 2-Polyprenyl-6-methoxyphenol + S-Adenosyl-L-homocysteine (R08769, EC 2.1.1.222). Catalysed by 2-polyprenyl-6-hydroxyphenyl methylase / 3-demethylubiquinone-9 3-methyltransferase: ubiG (NMO_0136).
6) 2-Polyprenyl-6-methoxyphenol => 2-Methoxy-6-all-trans-polyprenyl-1,4-benzoquinol. Reaction R12658. No gene is listed for this step.
7) 2-Methoxy-6-all-trans-polyprenyl-1,4-benzoquinol => 5-Methoxy-2-methyl-3-(all-trans-polyprenyl)benzene-1,4-diol. S-Adenosyl-L-methionine + 2-Methoxy-6-all-trans-polyprenyl-1,4-benzoquinol <=> S-Adenosyl-L-homocysteine + 5-Methoxy-2-methyl-3-(all-trans-polyprenyl)benzene-1,4-diol (R09737, EC 2.1.1.201). Catalysed by demethylmenaquinone methyltransferase / 2-methoxy-6-polyprenyl-1,4-benzoquinol methylase: ubiE (NMO_0634).
8) 5-Methoxy-2-methyl-3-(all-trans-polyprenyl)benzene-1,4-diol => 3-Demethylubiquinol. Reaction R12067. No gene is listed for this step.
9) 3-Demethylubiquinol => Ubiquinol. S-Adenosyl-L-methionine + 3-Demethylubiquinol <=> S-Adenosyl-L-homocysteine + Ubiquinol (R12657, EC 2.1.1.64). Catalysed by 2-polyprenyl-6-hydroxyphenyl methylase / 3-demethylubiquinone-9 3-methyltransferase: ubiG.

Further reactions:
* Demethylmenaquinol => Menaquinol. Demethylmenaquinol + S-Adenosyl-L-methionine <=> Menaquinol + S-Adenosyl-L-homocysteine (R09736, EC 2.1.1.163). Catalysed by demethylmenaquinone methyltransferase / 2-methoxy-6-polyprenyl-1,4-benzoquinol methylase: ubiE.
* 2-Polyprenyl-6-methoxy-1,4-benzoquinone + S-Adenosyl-L-methionine <=> 2-Polyprenyl-3-methyl-6-methoxy-1,4-benzoquinone + S-Adenosyl-L-homocysteine (R08774). Catalysed by demethylmenaquinone methyltransferase / 2-methoxy-6-polyprenyl-1,4-benzoquinol methylase: ubiE.
